One subsystem of allOutput (diCenzo-GC/S_meliloti_pSymA_swapping), a genome-scale metabolic model of an organism or community that the file does not name: 3 reactions and 3 genes.
The model file names no subsystems; reactions are grouped by the subsystem or pathway that their identifiers have in BiGG, VMH, KEGG or MetaCyc, so a group may be only a fragment of its pathway.

- L-Glutamate <=> D-Glutamate in the cytosol. L-Glutamate racemase (EC 5.1.1.3), encoded by smc00483 or (smc00483).
- ATP + D-Glutamate + UDP-N-acetylmuramoyl-L-alanine => H+ + Phosphate + ADP + UDP-N-acetylmuramoyl-L-alanyl-D-glutamate in the cytosol. UDP-N-acetylmuramoyl-L-alanine:D-glutamate ligase(ADP-forming) (EC 6.3.2.9), encoded by smc01864 or (smc01864).
- ATP + L-Alanine + UDP-MurNAc => H+ + Phosphate + ADP + UDP-N-acetylmuramoyl-L-alanine in the cytosol. UDP-N-acetylmuramate:L-alanine ligase (ADP-forming) (EC 6.3.2.8), encoded by smc01867 or (smc01867).

Subsystem: D-Glutamine and D-glutamate metabolism